A KEGG organism pathway
Organism: Peptoniphilus sp. GNH (Prokaryotes > Bacteria > other Bacillota > Peptoniphilus)
Projected from a reference pathway through KEGG orthologs, so not all of it need apply to this organism.

[Genes]
- rpoD (LV469_02000): RNA polymerase sigma factor RpoD [K03086]
- rpoN (LV469_07045): RNA polymerase factor sigma-54 [K03092]

This pathway is Flagellar assembly - Peptoniphilus sp. GNH.
KEGG pathway amei02040
Class: Cellular Processes > Cell motility
